MDAMB_231 (SysBioChalmers/EnzymeConstrained_humanModels): Beta oxidation of branched-chain fatty acids (mitochondrial)
Organism: Homo sapiens
13 reactions and 9 genes.

- 4(R),8-dimethyl-nonanoyl-CoA + FAD → 4(R),8-dimethyl-trans-2-nonenoyl-CoA + FADH2 in the mitochondria. Medium-Chain Acyl Coenzyme A Dehydrogenase (EC 1.3.8.7, 1.3.8.8), encoded by ACADM. PMID 10407780, 9819701, 9469587.
- 4(R),8-dimethyl-trans-2-nonenoyl-CoA + H2O → 3(S)-hydroxy-4(R),8-dimethyl-nonanoyl-CoA in the mitochondria. HMR_3523 (EC 4.2.1.17), encoded by HADHA and EHHADH and ECHS1. PMID 10407780, 9819701, 9469587.
- 3(S)-hydroxy-4(R),8-dimethyl-nonanoyl-CoA + NAD+ → 3-oxo-4(R),8-dimethyl-nonanoyl-CoA + H+ + NADH in the mitochondria. HMR_3524 (EC 1.1.1.35, 1.1.1.211), encoded by HSD17B10 and HADHA and HADH. PMID 10407780, 9819701, 9469587.
- 3-oxo-4(R),8-dimethyl-nonanoyl-CoA + CoA → 2(R),6-dimethyl-heptanoyl-CoA + acetyl-CoA in the mitochondria. HMR_3525 (EC 2.3.1.16, 1.1.1.211), encoded by HADHA and HADHB and ACAA2. PMID 10407780, 9819701, 9469587.
- 2(R),6-dimethyl-heptanoyl-CoA → 2(S),6-dimethyl-heptanoyl-CoA in the mitochondria. HMR_3526 (EC 5.1.99.4), encoded by AMACR. PMID 10407780, 9819701, 9469587.
- 2(S),6-dimethyl-heptanoyl-CoA + FAD → 2,6-dimethyl-trans-2-heptenoyl-CoA + FADH2 in the mitochondria. HMR_3527 (EC 1.3.8.7, 1.3.8.8), encoded by ACADM. PMID 10407780, 9819701, 9469587.
- 2,6-dimethyl-trans-2-heptenoyl-CoA + H2O → 3(S)-hydroxy-2(S),6-dimethyl-heptanoyl-CoA in the mitochondria. HMR_3528 (EC 4.2.1.17), encoded by HADHA and EHHADH and ECHS1. PMID 9469587, 10407780, 9819701.
- 3(S)-hydroxy-2(S),6-dimethyl-heptanoyl-CoA + NAD+ → 3-oxo-(2S)-methylisocapryloyl-CoA + H+ + NADH in the mitochondria. HMR_3529 (EC 1.1.1.35, 1.1.1.211), encoded by HSD17B10 and HADHA and HADH. PMID 10407780, 9819701, 9469587.
- 3-oxo-(2S)-methylisocapryloyl-CoA + CoA → 4-methyl-pentanoyl-CoA + propanoyl-CoA in the mitochondria. HMR_3530 (EC 2.3.1.16, 1.1.1.211), encoded by HADHA and HADHB and ACAA2. PMID 10407780, 9819701, 9469587.
- 4-methyl-pentanoyl-CoA + FAD → 4-methyl-trans-2-pentenoyl-CoA + FADH2 in the mitochondria. HMR_3531 (EC 1.3.8.7, 1.3.8.8), encoded by ACADM. PMID 9469587, 9819701, 10407780.
- 4-methyl-trans-2-pentenoyl-CoA + H2O → 3(S)-hydroxy-4-methyl-pentanoyl-CoA in the mitochondria. HMR_3532 (EC 4.2.1.17), encoded by HADHA and EHHADH and ECHS1. PMID 10407780, 9819701, 9469587.
- 3(S)-hydroxy-4-methyl-pentanoyl-CoA + NAD+ → 3-oxo-4-methyl-pentanoyl-CoA + H+ + NADH in the mitochondria. HMR_3533 (EC 1.1.1.35, 1.1.1.211), encoded by HSD17B10 and HADHA and HADH. PMID 10407780, 9819701, 9469587.
- 3-oxo-4-methyl-pentanoyl-CoA + CoA → acetyl-CoA + isobutyryl-CoA in the mitochondria. HMR_3534 (EC 2.3.1.16, 1.1.1.211), encoded by HADHA and HADHB and ACAA2. PMID 10407780, 9819701, 9469587.

Genes: ACADM, HADHA, EHHADH, ECHS1, HSD17B10, HADH, HADHB, ACAA2, AMACR